One subsystem of 1359159.3 (emmamglass/Bacterial_Pathogens_GENRE_Database), a genome-scale metabolic model of Anaplasma phagocytophilum str. HGE2: 6 reactions and 8 genes.
The model file names no subsystems; reactions are grouped by the subsystem or pathway that their identifiers have in BiGG, VMH, KEGG or MetaCyc, so a group may be only a fragment of its pathway.
Identifiers like aph:APH_0025 are KEGG genes, often of other species, which seem to stand in for this genome's matching genes.

1. S-Adenosyl-L-Methionine:Malonyl-Coa O-Methyltransferase, EC 2.1.1.197
   S-Adenosyl-L-methionine + Malonyl-CoA <-> Malonyl-CoA methyl ester + S-Adenosyl-homocysteine  (cytosol)
   Genes: aph:APH_0025 or tvr:TVD_12860

2. Biotin:CoA ligase (AMP-forming), EC 6.2.1.11, 6.3.4.10, 6.3.4.11
   BIOT + ATP -> Biotinyl-5-AMP + PPi  (cytosol)
   Genes: aph:APH_0876 or apd:YYY_03945

3. Biotinyl-5'-AMP:apo-[carboxylase] ligase (AMP-forming), EC 6.3.4.10, 6.3.4.11, 6.3.4.15
   Apo-[carboxylase] + Biotinyl-5-AMP <-> Holo-[carboxylase] + AMP + 2 H+  (cytosol)
   Genes: aph:APH_0876 or apd:YYY_03945

4. 6-Carboxyhexanoyl-Coa:L-Alanine C-Carboxyhexanoyltransferase (Decarboxylating), EC 2.3.1.47
   Pimeloyl-CoA + L-Alanine + H+ <-> 8-Amino-7-oxononanoate + CoA + CO2  (cytosol)
   Genes: apd:YYY_04690 or apha:WSQ_04510

5. 7,8-diaminonanoate transaminase, EC 2.6.1.62
   8-Amino-7-oxononanoate + S-Adenosyl-L-methionine <-> S-Adenosyl-4-methylthio-2-oxobutanoate + 7-8-Diaminononanoate  (cytosol)
   Genes: aph:APH_0482

6. 7,8-Diaminononanoate:carbon-dioxide cyclo-ligase, EC 6.3.3.3
   7-8-Diaminononanoate + ATP + CO2 -> Dethiobiotin + ADP + Phosphate + 3 H+  (cytosol)
   Genes: aph:APH_1228

Genes: aph:APH_0025, tvr:TVD_12860, aph:APH_0876, apd:YYY_03945, aph:APH_1228, aph:APH_0482, apd:YYY_04690, apha:WSQ_04510

Subsystem: Biotin metabolism